One subsystem of No description (dengxiao01/model_contorl), a genome-scale metabolic model of Caulobacter vibrioides NA1000: 14 reactions and 13 genes.
The model file names no subsystems; reactions are grouped by the subsystem or pathway that their identifiers have in BiGG, VMH, KEGG or MetaCyc, so a group may be only a fragment of its pathway.

reaction | equation | compartment | EC | gene rule | PMID
mnxr102438 | pyridoxal 5'-phosphate + H2O2 <=> pyridoxine 5'-phosphate + O2 | generic compartment 1 | 1.4.3.5 | pdxH;CCNA_00966 | -
mnxr103400 | H(+) + quinolinate + phosphate + 2 H2O <=> iminosuccinate + dihydroxyacetone phosphate | generic compartment 1 | 2.5.1.72 | nadA;CCNA_03006 | -
mnxr153163 | 4-CDP-2-C-methyl-D-erythritol 2-phosphate + H(+) + ADP <=> ATP + 4-CDP-2-C-methyl-D-erythritol | generic compartment 1 | 2.7.1.148 | ispE;CCNA_01397 | -
mnxr153413 | H(+) + 1-deoxy-D-xylulose 5-phosphate + NADPH <=> NADP(+) + 2-C-methyl-D-erythritol 4-phosphate | generic compartment 1 | 1.1.1.267 | dxr;CCNA_01994 | -
mnxr183202 | 7-aminomethyl-7-carbaguanine + 2 NADP(+) <=> 3 H(+) + 7-cyano-7-deazaguanine + 2 NADPH | generic compartment 1 | 1.7.1.13 | queF;CCNA_02737 | -
mnxr173887 | H(+) + ADP + 7-cyano-7-deazaguanine + phosphate + H2O <=> ATP + NH4(+) + 7-carboxy-7-deazaguanine | generic compartment 1 | 6.3.4.20 | queC;CCNA_03262 | -
mnxr100658 | hydroxymethylbilane + 4 NH4(+) <=> 4 porphobilinogen + H2O | generic compartment 1 | 2.5.1.61, 4.3.1.8 | hemC;CCNA_00070 | -
mnxr103355 | pyridoxal 5'-phosphate + NH4(+) + H2O2 <=> pyridoxamine 5'-phosphate + O2 + H2O | generic compartment 1 | 1.4.3.5 | pdxH;CCNA_00966 | -
mnxr188445 | (6R)-5,10-methylene-5,6,7,8-tetrahydrofolate + 3-methyl-2-oxobutanoate + H2O <=> (6S)-5,6,7,8-tetrahydrofolate + 2-dehydropantoate | generic compartment 1 | 2.1.2.11 | panB;CCNA_01723 | -
mnxr96077 | L-aspartate + H(+) <=> CO2 + beta-alanine | generic compartment 1 | 4.1.1.11, 4.1.1.15 | panD;CCNA_02380 | -
mnxr96880 | 2 CO2 + protoporphyrinogen IX + 2 H2O <=> 2 H(+) + O2 + coproporphyrinogen III | generic compartment 1 | 1.3.3.3 | hemF;CCNA_00540 | -
mnxr105140 | 4 CO2 + coproporphyrinogen III <=> 4 H(+) + uroporphyrinogen III | generic compartment 1 | 4.1.1.37 | hemE;CCNA_03879 | -
mnxr97180 | (4R,5S)-dethiobiotin + 3 H(+) + ADP + phosphate <=> (7R,8S)-7,8-diammoniononanoate + CO2 + ATP | generic compartment 1 | 6.3.3.3 | bioD;CCNA_01646 | -
mnxr99471 | protoporphyrin IX + Fe(2+) <=> 2 H(+) + heme b | generic compartment 1 | 4.99.1.1 | hemH;CCNA_03878 | -

Genes: hemC;CCNA_00070, pdxH;CCNA_00966, nadA;CCNA_03006, hemE;CCNA_03879, ispE;CCNA_01397, dxr;CCNA_01994, queC;CCNA_03262, queF;CCNA_02737, panB;CCNA_01723, panD;CCNA_02380, hemF;CCNA_00540, bioD;CCNA_01646, hemH;CCNA_03878

Subsystem: Cofactor and Prosthetic Group Biosynthesis